One subsystem of Gut microbiome atlas model msp_0143, a genome-scale metabolic model of Parabacteroides sp. CAG:409 (metagenomic species pangenome msp_0143): 11 reactions.
The model file names no subsystems; reactions are grouped by the subsystem or pathway that their identifiers have in BiGG, VMH, KEGG or MetaCyc, so a group may be only a fragment of its pathway.

1. 3-Deoxy-D-manno-octulosonate-8-phosphate 8-phosphohydrolase, EC 3.1.3.45
   H2O + 3-Deoxy-D-manno-octulosonate8-phosphate => Phosphate + H+ + KDO  (cytosol)

2. CTP:3-deoxy-D-manno-octulosonate cytidylyltransferase, EC 2.7.7.38
   CTP + KDO => PPi + CMP-KDO  (cytosol)

3. 3-deoxy-D-manno-octulosonic acid transferase, EC 2.-.-.-
   CMP-KDO + Lipid IV(A) <=> CMP + KDO-lipid IV(A)  (cytosol)

4. 3-deoxy-D-manno-octulosonic acid transferase, EC 2.-.-.-
   CMP-KDO + KDO-lipid IV(A) <=> CMP + kdo2-lipid iva  (cytosol)

5. Endotoxin Synthesis (lauroyl transferase), EC 2.3.1.-
   kdo2-lipid iva + Dodecanoyl-ACP => Lauroyl-KDO2-lipid IV(A) + ACP  (cytosol)

6. (R)-3-Hydroxytetradecanoly-[acyl-carrier-protein]:UDP-N-acetyl-, EC 2.3.1.129
   UDP-N-acetylglucosamine + HMA => UDP-3-O-(beta-hydroxymyristoyl)-N-acetylglucosamine + ACP  (cytosol)

7. UDP-3-O-acetylglucosamine deacetylase, EC 3.5.1.-
   H2O + UDP-3-O-(beta-hydroxymyristoyl)-N-acetylglucosamine => Acetate + UDP-3-O-(beta-hydroxymyristoyl)-D-glucosamine  (cytosol)

8. UDP-3-O-(3-hydroxymyristoyl)glucosamine acyltransferase, EC 2.3.1.-
   UDP-3-O-(beta-hydroxymyristoyl)-D-glucosamine + HMA => H+ + UDP-2,3-bis(3-hydroxytetradecanoyl)glucosamine + ACP  (cytosol)

9. UDP-2,3-bis(3-hydroxytetradecanoyl)glucosamine diphosphatase, EC 3.6.1.-
   H2O + UDP-2,3-bis(3-hydroxytetradecanoyl)glucosamine => UMP + Lipid X  (cytosol)

10. UDP-2,3-bis(3-hydroxytetradecanoyl)-beta-D-glucosamine:2,3-bis-(3-, EC 2.4.1.182
   UDP-2,3-bis(3-hydroxytetradecanoyl)glucosamine + Lipid X <=> UDP + Lipid A disaccharide  (cytosol)

11. ATP:2,3,2',3'-tetrakis(3-hydroxytetradecanoyl)-D-glucosaminyl-beta-, EC 2.7.1.130
   ATP + Lipid A disaccharide => ADP + Lipid IV(A)  (cytosol)

Subsystem: Lipopolysaccharide biosynthesis